Cardiolipin Biosynthesis CL(i-12:0/i-17:0/i-17:0/i-15:0) (SMP0052884, PW053792)

Organism: Homo sapiens
Category: Disease

Description:
Cardiolipin (CL) is an important component of the inner mitochondrial membrane where it constitutes about 20% of the total lipid composition. It is essential for the optimal function of numerous enzymes that are involved in mitochondrial energy metabolism. (Wikipedia) Cardiolipin biosynthesis occurs mainly in the mitochondria, but there also exists an alternative synthesis route for CDP-diacylglycerol that takes place in the endoplasmic reticulum. This second route may supplement this pathway. All membrane-localized enzymes are coloured dark green in the image. First, dihydroxyacetone phosphate (or glycerone phosphate) from glycolysis is used by the cytosolic enzyme glycerol-3-phosphate dehydrogenase [NAD(+)] to synthesize sn-glycerol 3-phosphate. Second, the mitochondrial outer membrane enzyme glycerol-3-phosphate acyltransferase esterifies an acyl-group to the sn-1 position of sn-glycerol 3-phosphate to form 1-acyl-sn-glycerol 3-phosphate (lysophosphatidic acid or LPA). Third, the enzyme 1-acyl-sn-glycerol-3-phosphate acyltransferase converts LPA into phosphatidic acid (PA or 1,2-diacyl-sn-glycerol 3-phosphate) by esterifying an acyl-group to the sn-2 position of the glycerol backbone. PA is then transferred to the inner mitochondrial membrane to continue cardiolipin synthesis. Fourth, magnesium-dependent phosphatidate cytidylyltransferase catalyzes the conversion of PA into CDP-diacylglycerol. Fifth, CDP-diacylglycerol--glycerol-3-phosphate 3-phosphatidyltransferase synthesizes phosphatidylglycerophosphate (PGP). Sixth, phosphatidylglycerophosphatase and protein-tyrosine phosphatase dephosphorylates PGP to form phosphatidylglycerol (PG). Last, cardiolipin synthase catalyzes the synthesis of cardiolipin by transferring a phosphatidyl group from a second CDP-diacylglycerol to PG. It requires a divalent metal cation cofactor. Newly synthesized cardiolipins undergo remodeling, a process carried out by the enzyme tafazzin. A mutated tafazzin gene disrupts this post-synthetic remodeling and causes Barth syndrome (BTHS), an X-linked human disease (PMID: 16973164). BTHS patients seem to lack acyl specificity and consequently, many potential cardiolipin species can exist (PMID: 16226238).

Proteins:
Phosphatidate cytidylyltransferase 2 (CDS2, O95674); Cardiolipin synthase (CRLS1, Q9UJA2); CDP-diacylglycerol--glycerol-3-phosphate 3-phosphatidyltransferase, mitochondrial (PGS1, Q32NB8); Glycerol-3-phosphate acyltransferase 1, mitochondrial (GPAM, Q9HCL2); Glycerol-3-phosphate dehydrogenase [NAD(+)], cytoplasmic (GPD1, P21695); Phosphatidylglycerophosphatase and protein-tyrosine phosphatase 1 (PTPMT1, Q8WUK0); 1-acyl-sn-glycerol-3-phosphate acyltransferase epsilon (AGPAT5, Q9NUQ2)

Metabolites:
CDP-DG(i-12:0/i-17:0); CDP-DG(i-17:0/i-15:0); CL(i-12:0/i-17:0/i-17:0/i-15:0); Coenzyme A; Cytidine monophosphate; Cytidine triphosphate; Dihydroxyacetone phosphate; Glycerol 3-phosphate; Hydrogen Ion; Isododecanoyl-CoA; Isoheptadecanoyl-CoA; LPA(i-12:0/0:0); NAD; NADH; PA(i-12:0/i-17:0); PG(i-12:0/i-17:0); PGP(i-12:0/i-17:0); Phosphate; Pyrophosphate; Water

Reactions and transport:
1. NADH + Dihydroxyacetone phosphate + Hydrogen Ion => NAD + Glycerol 3-phosphate; catalysed by Glycerol-3-phosphate dehydrogenase [NAD(+)], cytoplasmic (GPD1)
2. Isododecanoyl-CoA + Glycerol 3-phosphate => Coenzyme A + LPA(i-12:0/0:0); catalysed by Glycerol-3-phosphate acyltransferase 1, mitochondrial (GPAM)
3. LPA(i-12:0/0:0) + Isoheptadecanoyl-CoA => Coenzyme A + PA(i-12:0/i-17:0); catalysed by 1-acyl-sn-glycerol-3-phosphate acyltransferase epsilon (AGPAT5)
4. Cytidine triphosphate + PA(i-12:0/i-17:0) => CDP-DG(i-12:0/i-17:0) + Pyrophosphate; catalysed by Phosphatidate cytidylyltransferase 2 (CDS2); EC 2.7.7.41
5. CDP-DG(i-12:0/i-17:0) + Glycerol 3-phosphate => Cytidine monophosphate + PGP(i-12:0/i-17:0); catalysed by CDP-diacylglycerol--glycerol-3-phosphate 3-phosphatidyltransferase, mitochondrial (PGS1); EC 2.7.8.5
6. PGP(i-12:0/i-17:0) + Water => PG(i-12:0/i-17:0) + Phosphate; catalysed by Phosphatidylglycerophosphatase and protein-tyrosine phosphatase 1 (PTPMT1)
7. CDP-DG(i-17:0/i-15:0) + PG(i-12:0/i-17:0) => Cytidine monophosphate + CL(i-12:0/i-17:0/i-17:0/i-15:0); catalysed by Cardiolipin synthase (CRLS1)

Linked pathways:
Glycolysis via Dihydroxyacetone phosphate

References:
PMID 16678169, PMID 21173190, PMID 22409430, PMID 18238778, PMID 16460752, PMID 24549054, PMID 7772607, PMID 14702039, PMID 17974005